KBase model GCF_000767055.1: Peptidoglycan biosynthesis
Organism: Corynebacterium doosanense CAU 212 = DSM 45436
7 reactions and 5 genes.
The model file names no subsystems; reactions are grouped by the subsystem or pathway that their identifiers have in BiGG, VMH, KEGG or MetaCyc, so a group may be only a fragment of its pathway.

- H2O + Bactoprenyl diphosphate => Phosphate + 2 H+ + Undecaprenylphosphate in the cytosol. Undecaprenyl-diphosphate phosphohydrolase (EC 3.6.1.27), encoded by CDOO_RS07200. KEGG R05627.
- Undecaprenylphosphate + UDPMurAc(oyl-L-Ala-D-gamma-Glu-L-Lys-D-Ala-D-Ala) <=> UMP + MurAc(oyl-L-Ala-D-gamma-Glu-L-Lys-D-Ala-D-Ala)-diphospho- undecaprenol in the cytosol. UDPMurAc(oyl-L-Ala-D-gamma-Glu-L-Lys-D-Ala-D-Ala):undecaprenyl-phosphate phospho-N-acetylmuramoyl-pentapeptide-transferase (EC 2.7.8.13), encoded by CDOO_RS09245. KEGG R05629.
- Undecaprenylphosphate + UDP-N-acetylmuramoyl-L-alanyl-D-glutamyl-6-carboxy-L-lysyl-D-alanyl- D-alanine <=> UMP + Undecaprenyl-diphospho-N-acetylmuramoyl-L-alanyl-D-glutamyl-meso-2-6-diaminopimeloyl-D-alanyl-D-alanine in the cytosol. UDP-N-acetylmuramoyl-L-alanyl-gamma-D-glutamyl-meso-2,6-diaminopimeloyl-D-alanyl-D-alanine:undecaprenyl-phosphate phospho-N-acetylmuramoyl-pentapeptide-transferase (EC 2.7.8.13), encoded by CDOO_RS09245. KEGG R05630.
- UDP-N-acetylglucosamine + Undecaprenyl-diphospho-N-acetylmuramoyl-L-alanyl-D-glutamyl-meso-2-6-diaminopimeloyl-D-alanyl-D-alanine <=> UDP + Undecaprenyl-diphospho-N-acetylmuramoyl--N-acetylglucosamine-L-ala-D-glu-meso-2-6-diaminopimeloyl-D-ala-D-ala in the cytosol. UDP-N-acetyl-D-glucosamine:undecaprenyl-diphospho-N-acetylmuramoyl-L-alanyl-gamma-D-glutamyl-meso-2,6-diaminopimeloyl-D-alanyl-D-alanine 4-beta-N-acetylglucosaminlytransferase (EC 2.4.1.227), encoded by CDOO_RS09230. KEGG R05032.
- ATP + NH3 + Undecaprenyl-diphospho-N-acetylmuramoyl--N-acetylglucosamine-L-ala-D-glu-meso-2-6-diaminopimeloyl-D-ala-D-ala => ADP + Phosphate + H+ + Undecaprenyl-diphospho-N-acetylmuramoyl-(N-acetylglucosamine)-L-alanyl-D-glutaminyl-meso-2,6-diaminopimeloyl-D-alanyl-D-alanine in the cytosol. Undecaprenyl-diphospho-N-acetylmuramoyl-(N-acetylglucosamine)- (EC 6.3.1.2), encoded by CDOO_RS09575 and CDOO_RS09505.
- UDP-N-acetylglucosamine + MurAc(oyl-L-Ala-D-gamma-Glu-L-Lys-D-Ala-D-Ala)-diphospho- undecaprenol <=> UDP + Undecaprenyl-diphospho-N-acetylmuramoyl-(N-acetylglucosamine)-L-alanyl-gamma-D-glutamyl-L-lysyl-D-alanyl-D-alanine in the cytosol. UDP-N-acetyl-D-glucosamine:N-acetyl-alpha-D-muramyl(oyl-L-Ala-gamma-D-Glu-L-Lys-D-Ala-D-Ala)-diphosphoundecaprenol 4-beta-N-acetylglucosaminlytransferase (EC 2.4.1.227), encoded by CDOO_RS09230. KEGG R05662.
- ATP + NH3 + Undecaprenyl-diphospho-N-acetylmuramoyl-(N-acetylglucosamine)-L-alanyl-gamma-D-glutamyl-L-lysyl-D-alanyl-D-alanine => ADP + Phosphate + H+ + Undecaprenyl-diphospho-N-acetylmuramoyl-(N-acetylglucosamine)-L-alanyl-D-isoglutaminyl-L-lysyl-D-alanyl-D-alanine in the cytosol. Undecaprenyl-diphospho-N-acetylmuramoyl-(N-acetylglucosamine)-L-alanyl-gamma-D-glutamyl-L-lysyl-D-alanyl-D-alanine:ammonia ligase (ADP-forming) (EC 6.3.5.-), encoded by CDOO_RS09575 and CDOO_RS09505. KEGG R05030.

Genes: CDOO_RS09230, CDOO_RS09245, CDOO_RS09575, CDOO_RS09505, CDOO_RS07200